One subsystem of AGORA2 Bifidobacterium bifidum PRL2010, a genome-scale metabolic model of Bifidobacterium bifidum PRL2010, version 2.01: 4 reactions and 8 genes.

reaction | equation | compartment | EC | gene rule | PMID
Acetoacetyl Coenzyme A:Acetate Coa-Transferase | Acetoacetate + ATP + Coenzyme A -> Acetoacetyl-CoA + AMP + Diphosphate | cytosol | 6.2.1.16 | 702459.6.peg.1127 or 702459.6.peg.1122 or 702459.6.peg.398 or 702459.6.peg.318 or 702459.6.peg.869 | -
2-Oxobutanoate formate lyase | 2-Oxobutanoate + Coenzyme A -> Formate + Propanoyl-CoA | cytosol | 2.3.1.54 | 702459.6.peg.1293 | -
Phosphate acetyltransferase | hydrogenphosphate + Propanoyl-CoA -> Coenzyme A + Propanoyl phosphate | cytosol | 2.3.1.8 | 702459.6.peg.801 | -
Propionate kinase | ADP + Propanoyl phosphate <-> ATP + Propionate | cytosol | 2.7.2.1 | 702459.6.peg.800 | -

Subsystem: Propanoate metabolism